Cardiolipin Biosynthesis CL(16:1(9Z)/20:4(5Z,8Z,11Z,14Z)/22:5(7Z,10Z,13Z,16Z,19Z)/22:6(4Z,7Z,10Z,13Z,16Z,19Z)) (SMP0211138)

Organism: Homo sapiens
Category: Metabolite Pathway / Metabolic

Summary
Cardiolipin (CL) is an important component of the inner mitochondrial membrane where it constitutes about 20% of the total lipid composition. It is essential for the optimal function of numerous enzymes that are involved in mitochondrial energy metabolism (Wikipedia). Cardiolipin biosynthesis occurs mainly in the mitochondria, but there also exists an alternative synthesis route for CDP-diacylglycerol that takes place in the endoplasmic reticulum. This second route may supplement this pathway. All membrane-localized enzymes are coloured dark green in the image. First, dihydroxyacetone phosphate (or glycerone phosphate) from glycolysis is used by the cytosolic enzyme glycerol-3-phosphate dehydrogenase [NAD(+)] to synthesize sn-glycerol 3-phosphate. Second, the mitochondrial outer membrane enzyme glycerol-3-phosphate acyltransferase esterifies an acyl-group to the sn-1 position of sn-glycerol 3-phosphate to form 1-acyl-sn-glycerol 3-phosphate (lysophosphatidic acid or LPA). Third, the enzyme 1-acyl-sn-glycerol-3-phosphate acyltransferase converts LPA into phosphatidic acid (PA or 1,2-diacyl-sn-glycerol 3-phosphate) by esterifying an acyl-group to the sn-2 position of the glycerol backbone. PA is then transferred to the inner mitochondrial membrane to continue cardiolipin synthesis. Fourth, magnesium-dependent phosphatidate cytidylyltransferase catalyzes the conversion of PA into CDP-diacylglycerol. Fifth, CDP-diacylglycerol--glycerol-3-phosphate 3-phosphatidyltransferase synthesizes phosphatidylglycerophosphate (PGP). Sixth, phosphatidylglycerophosphatase and protein-tyrosine phosphatase dephosphorylates PGP to form phosphatidylglycerol (PG). Last, cardiolipin synthase catalyzes the synthesis of cardiolipin by transferring a phosphatidyl group from a second CDP-diacylglycerol to PG. It requires a divalent metal cation cofactor.

Reactions among these elements
1. Dihydroxyacetone phosphate + NADH => Glycerol 3-phosphate + NAD; catalyst: Glycerol-3-phosphate dehydrogenase [NAD(+)], cytoplasmic (GPD1)
2. LysoPA(16:1(9Z)/0:0) + Arachidonyl-CoA => PA(16:1(9Z)/20:4(5Z,8Z,11Z,14Z)) + Coenzyme A; catalyst: 1-Acyl-sn-glycerol-3-phosphate acyltransferase epsilon (AGPAT5)
3. Cytidine triphosphate + PA(16:1(9Z)/20:4(5Z,8Z,11Z,14Z)) => Pyrophosphate + CDP-DG(16:1(9Z)/20:4(5Z,8Z,11Z,14Z)); catalyst: Phosphatidate cytidylyltransferase 2 (CDS2)
4. CDP-DG(16:1(9Z)/20:4(5Z,8Z,11Z,14Z)) + Glycerol 3-phosphate => PGP(16:1(9Z)/20:4(5Z,8Z,11Z,14Z)) + Cytidine monophosphate; catalyst: CDP-diacylglycerol--glycerol-3-phosphate 3-phosphatidyltransferase, mitochondrial (PGS1)

Proteins
Glycerol-3-phosphate dehydrogenase [NAD(+)], cytoplasmic (GPD1, P21695); 1-Acyl-sn-glycerol-3-phosphate acyltransferase epsilon (AGPAT5, Q9NUQ2); Phosphatidate cytidylyltransferase 2 (CDS2, O95674); CDP-diacylglycerol--glycerol-3-phosphate 3-phosphatidyltransferase, mitochondrial (PGS1, Q32NB8); Phosphatidylglycerophosphatase and protein-tyrosine phosphatase 1 (PTPMT1, Q8WUK0); Cardiolipin synthase (CRLS1, Q9UJA2); Glycerol-3-phosphate acyltransferase

Genes in the diagram
GPAM

Metabolites
Arachidonyl-CoA; CDP-DG(16:1(9Z)/20:4(5Z,8Z,11Z,14Z)); CDP-DG(22:5(7Z,10Z,13Z,16Z,19Z)/22:6(4Z,7Z,10Z,13Z,16Z,19Z)); Coenzyme A; Cytidine monophosphate; Cytidine triphosphate; Dihydroxyacetone phosphate; Glycerol 3-phosphate; Hydrogen Ion; LysoPA(16:1(9Z)/0:0); NAD; NADH; PA(16:1(9Z)/20:4(5Z,8Z,11Z,14Z)); PG(16:0/16:0); PGP(16:1(9Z)/20:4(5Z,8Z,11Z,14Z)); Phosphate; Pyrophosphate; Water

References
PMID 16678169, PMID 21173190, PMID 22409430, PMID 18238778, PMID 16460752, PMID 24549054, PMID 7772607, PMID 14702039, PMID 17974005